bin_48 (hariszaf/microbetag): Cofactor and Prosthetic Group Biosynthesis
Organism: an organism or community that the file does not name
113 reactions and 100 genes.
The model file names no subsystems; reactions are grouped by the subsystem or pathway that their identifiers have in BiGG, VMH, KEGG or MetaCyc, so a group may be only a fragment of its pathway.

1. 4-amino-4-deoxychorismate synthase, EC 2.6.1.85
   Chorismate + L-Glutamine => 4-amino-4-deoxychorismate + L-Glutamate  (cytosol)
   Genes: bin_48_peg_275 or bin_48_peg_3057
   Rhea 11672, 11673; KEGG R01716; MetaNetX MNXR95440

2. 4-aminobenzoate synthase, EC 4.1.3.38
   4-amino-4-deoxychorismate => 4-Aminobenzoate + H+ + Pyruvate  (cytosol)
   Genes: bin_48_peg_274
   Rhea 16201, 16202; KEGG R05553; MetaNetX MNXR95436

3. Dihydropteroate synthase, EC 2.5.1.15
   4-Aminobenzoate + 6-hydroxymethyl-dihydropterin pyrophosphate => Dihydropteroate + Diphosphate  (cytosol)
   Genes: bin_48_peg_23
   Rhea 19949, 19950; KEGG R03067; MetaNetX MNXR140085

4. Dihydrofolate synthase, EC 6.3.2.12, 6.3.2.17
   ATP + Dihydropteroate + L-Glutamate => ADP + 7,8-Dihydrofolate + H+ + Phosphate  (cytosol)
   Genes: bin_48_peg_317
   Rhea 23584, 23585; KEGG R02237; MetaNetX MNXR140043

5. Dihydrofolate reductase, EC 1.5.1.3
   7,8-Dihydrofolate + H+ + NADPH <=> NADP+ + 5,6,7,8-Tetrahydrofolate  (cytosol)
   Genes: bin_48_peg_880
   Rhea 15009, 15010; KEGG R00939; MetaNetX MNXR97401

6. 1-deoxy-D-xylulose 5-phosphate synthase, EC 2.2.1.7
   Glyceraldehyde 3-phosphate + H+ + Pyruvate => CO2 + 1-deoxy-D-xylulose 5-phosphate  (cytosol)
   Genes: bin_48_peg_664
   Rhea 12605, 12606; KEGG R05636; MetaNetX MNXR97831

7. 1-deoxy-D-xylulose reductoisomerase, EC 1.1.1.267
   1-deoxy-D-xylulose 5-phosphate + H+ + NADPH => 2-C-methyl-D-erythritol 4-phosphate + NADP+  (cytosol)
   Genes: bin_48_peg_901
   Rhea 13717, 13718; KEGG R05688; MetaNetX MNXR97830

8. 2-C-methyl-D-erythritol 4-phosphate cytidylyltransferase, EC 2.7.7.60
   2-C-methyl-D-erythritol 4-phosphate + CTP + H+ => 4-(cytidine 5'-diphospho)-2-C-methyl-D-erythritol + Diphosphate  (cytosol)
   Genes: bin_48_peg_1920
   Rhea 13429, 13430; KEGG R05633; MetaNetX MNXR96807

9. 4-(cytidine 5'-diphospho)-2-C-methyl-D-erythritol kinase, EC 2.7.1.148
   4-(cytidine 5'-diphospho)-2-C-methyl-D-erythritol + ATP => 2-phospho-4-(cytidine 5'-diphospho)-2-C-methyl-D-erythritol + ADP + H+  (cytosol)
   Genes: bin_48_peg_2042
   Rhea 18437, 18438; KEGG R05634; MetaNetX MNXR96558

10. 2-C-methyl-D-erythritol 2,4-cyclodiphosphate synthase, EC 4.6.1.12
   2-phospho-4-(cytidine 5'-diphospho)-2-C-methyl-D-erythritol => 2-C-methyl-D-erythritol 2,4-cyclodiphosphate + CMP  (cytosol)
   Genes: bin_48_peg_1921
   Rhea 23864, 23865; KEGG R05637; MetaNetX MNXR101424

11. 2C-methyl-D-erythritol 2,4 cyclodiphosphate dehydratase
   2-C-methyl-D-erythritol 2,4-cyclodiphosphate + NADH => 1-hydroxy-2-methyl-2-(E)-butenyl 4-diphosphate + H2O + NAD+  (cytosol)
   Genes: bin_48_peg_2023
   MetaNetX MNXR101448

12. 1-hydroxy-2-methyl-2-(E)-butenyl 4-diphosphate reductase (dmpp), EC 1.17.1.2
   1-hydroxy-2-methyl-2-(E)-butenyl 4-diphosphate + H+ + NADH => Dimethylallyl diphosphate + H2O + NAD+  (cytosol)
   Genes: bin_48_peg_524 or bin_48_peg_95
   MetaNetX MNXR97524

13. Dimethylallyltranstransferase, EC 2.5.1.1
   Dimethylallyl diphosphate + Isopentenyl diphosphate => Geranyl diphosphate + Diphosphate  (cytosol)
   Genes: bin_48_peg_886
   Rhea 22408, 22409; KEGG R01658; MetaNetX MNXR97512

14. Geranyltranstransferase, EC 2.5.1.10
   Geranyl diphosphate + Isopentenyl diphosphate => Farnesyl diphosphate + Diphosphate  (cytosol)
   Genes: bin_48_peg_886
   Rhea 19361, 19362; KEGG R02003; MetaNetX MNXR99634

15. Heme O synthase, EC 2.5.1.-
   Farnesyl diphosphate + H2O + Protoheme => Heme O C49H56FeN4O5 + Diphosphate  (cytosol)
   Genes: bin_48_peg_2271
   Rhea 28070, 28071; KEGG R07411; MetaNetX MNXR100596

16. Octaprenyl pyrophosphate synthase, EC 2.5.1.90
   Farnesyl diphosphate + 5 Isopentenyl diphosphate => All-trans-Octaprenyl diphosphate + 5 Diphosphate  (cytosol)
   Genes: bin_48_peg_3321
   Rhea 27798, 27799; KEGG R09248; MetaNetX MNXR102153

17. Hydroxybenzoate octaprenyltransferase, EC 2.5.1.39
   4-Hydroxybenzoate + All-trans-Octaprenyl diphosphate => 3-Octaprenyl-4-hydroxybenzoate + Diphosphate  (cytosol)
   Genes: bin_48_peg_3461
   Rhea 27782, 27783; KEGG R05615; MetaNetX MNXR100566

18. Octaprenyl-hydroxybenzoate decarboxylase, EC 4.1.1.98
   3-Octaprenyl-4-hydroxybenzoate + H+ => 2-Octaprenylphenol + CO2  (cytosol)
   Genes: bin_48_peg_2677
   Rhea 27778, 27779; KEGG R04986; MetaNetX MNXR102201

19. 2-Octaprenylphenol hydroxylase
   2-Octaprenylphenol + 0.5 O2 => 2-Octaprenyl-6-hydroxyphenol  (cytosol)
   Genes: bin_48_peg_2369
   MetaNetX MNXR102203

20. 2-Octaprenylphenol hydroxylase (NADPH)
   2-Octaprenylphenol + H+ + NADPH + O2 => 2-Octaprenyl-6-hydroxyphenol + H2O + NADP+  (cytosol)
   Genes: bin_48_peg_2978

21. Undecaprenyl diphosphate synthase, EC 2.5.1.31
   Farnesyl diphosphate + 8 Isopentenyl diphosphate + H+ => 8 Diphosphate + Undecaprenyl diphosphate  (cytosol)
   Genes: bin_48_peg_903
   MetaNetX MNXR105043

22. 1-hydroxy-2-methyl-2-(E)-butenyl 4-diphosphate reductase (ipdp), EC 1.17.1.2
   1-hydroxy-2-methyl-2-(E)-butenyl 4-diphosphate + H+ + NADH => H2O + Isopentenyl diphosphate + NAD+  (cytosol)
   Genes: bin_48_peg_524 or bin_48_peg_95
   MetaNetX MNXR100874

23. Pyridoxine 5'-phosphate synthase
   1-deoxy-D-xylulose 5-phosphate + NAD+ + O-Phospho-4-hydroxy-L-threonine => CO2 + 2 H2O + H+ + NADH + Pyridoxine 5'-phosphate + Phosphate  (cytosol)
   Genes: bin_48_peg_2564 or (bin_48_peg_2564 and bin_48_peg_2985)
   MetaNetX MNXR102439

24. Pyridoxine 5'-phosphate oxidase, EC 1.4.3.5
   O2 + Pyridoxine 5'-phosphate => Hydrogen peroxide + Pyridoxal 5'-phosphate  (cytosol)
   Genes: bin_48_peg_816
   Rhea 15149, 15150; KEGG R00278; MetaNetX MNXR102438

25. D-alanine transaminase
   D-Alanine + Pyridoxal 5'-phosphate => Pyridoxamine 5'-phosphate + Pyruvate  (cytosol)
   Genes: bin_48_peg_1194 or bin_48_peg_2976 or (bin_48_peg_1194 and bin_48_peg_2976)
   Rhea 28562, 28563; KEGG R01147; MetaNetX MNXR95697

26. Pyridoxamine 5'-phosphate oxidase, EC 1.4.3.5
   H2O + O2 + Pyridoxamine 5'-phosphate => Hydrogen peroxide + Ammonium + Pyridoxal 5'-phosphate  (cytosol)
   Genes: bin_48_peg_816
   Rhea 15817, 15818; KEGG R00277; MetaNetX MNXR103355

27. Alanine transaminase
   L-Alanine + Pyridoxal 5'-phosphate => Pyridoxamine 5'-phosphate + Pyruvate  (cytosol)
   Genes: bin_48_peg_1194 or bin_48_peg_2976 or (bin_48_peg_1194 and bin_48_peg_2976)
   Rhea 30023, 30024; MetaNetX MNXR95699

28. Thiazole phosphate synthesis
   ATP + L-Cysteine + 1-deoxy-D-xylulose 5-phosphate + L-Tyrosine => 4-Hydroxy-benzyl alcohol + 4-Methyl-5-(2-phosphoethyl)-thiazole + L-Alanine + AMP + CO2 + H2O + H+ + Diphosphate  (cytosol)
   Genes: bin_48_peg_1142 or bin_48_peg_1609
   MetaNetX MNXR104858

29. Thiamine-phosphate diphosphorylase, EC 2.5.1.3
   2-Methyl-4-amino-5-hydroxymethylpyrimidine diphosphate + 4-Methyl-5-(2-phosphoethyl)-thiazole + H+ => Diphosphate + Thiamin monophosphate  (cytosol)
   Genes: bin_48_peg_1036 or bin_48_peg_1524
   Rhea 22328, 22329; KEGG R03223; MetaNetX MNXR104908

30. Thiamine-phosphate kinase, EC 2.7.4.16
   ATP + Thiamin monophosphate => ADP + Thiamine diphosphate  (cytosol)
   Genes: bin_48_peg_1142
   Rhea 15913, 15914; KEGG R00617; MetaNetX MNXR104907

31. Thiamin pyrophosphatase, EC 3.6.1.-, 3.6.1.15
   H2O + Thiamine diphosphate => H+ + Phosphate + Thiamin monophosphate  (cytosol)
   Genes: bin_48_peg_1662 or bin_48_peg_193
   Rhea 27998, 27999; KEGG R00615; MetaNetX MNXR104756

32. Gamma-glutamylcysteine synthetase, EC 6.3.2.2
   ATP + L-Cysteine + L-Glutamate => ADP + Gamma-L-Glutamyl-L-cysteine + H+ + Phosphate  (cytosol)
   Genes: bin_48_peg_1747
   Rhea 13285, 13286; KEGG R00894; MetaNetX MNXR100074

33. Glutathione synthetase, EC 6.3.2.3
   ATP + Gamma-L-Glutamyl-L-cysteine + Glycine => ADP + Reduced glutathione + H+ + Phosphate  (cytosol)
   Genes: bin_48_peg_831
   Rhea 13557, 13558; KEGG R00497; MetaNetX MNXR100450

34. Formaldehyde glutathione ligase (spontaneous), EC 4.4.1.22
   Formaldehyde + Reduced glutathione <=> Hydroxymethylglutathione  (cytosol)
   Genes: none (spontaneous)
   Rhea 22488, 22489; KEGG R06982; MetaNetX MNXR99239

35. Formaldehyde dehydrogenase, EC 1.1.1.284
   Hydroxymethylglutathione + NAD+ <=> S-Formylglutathione + H+ + NADH  (cytosol)
   Genes: bin_48_peg_618
   Rhea 19985, 19986; KEGG R06983; MetaNetX MNXR99237

36. S-Formylglutathione hydralase, EC 3.1.2.12
   S-Formylglutathione + H2O => Formate + Reduced glutathione + H+  (cytosol)
   Genes: bin_48_peg_617
   Rhea 14961, 14962; KEGG R00527; MetaNetX MNXR104357

37. Glutathione oxidoreductase, EC 1.8.1.7
   Oxidized glutathione + H+ + NADPH <=> 2 Reduced glutathione + NADP+  (cytosol)
   Rhea 11740, 11741; KEGG R00115; MetaNetX MNXR100098

38. Glutamyl-tRNA synthetase, EC 6.1.1.17, 6.1.1.24
   ATP + L-Glutamate + TRNA (Glu) => AMP + L-Glutamyl-tRNA(Glu) + Diphosphate  (cytosol)
   Genes: bin_48_peg_1068 or bin_48_peg_1884
   KEGG R05578; MetaNetX MNXR100295

39. Glutamyl-tRNA reductase, EC 1.2.1.70
   L-Glutamyl-tRNA(Glu) + H+ + NADPH => L-Glutamate 1-semialdehyde + NADP+ + TRNA (Glu)  (cytosol)
   Genes: bin_48_peg_2045
   KEGG R04109; MetaNetX MNXR100294

40. Glutamate-1-semialdehyde aminotransferase, EC 5.4.3.8
   L-Glutamate 1-semialdehyde <=> 5-Amino-4-oxopentanoate  (cytosol)
   Genes: bin_48_peg_1525
   Rhea 14265, 14266; KEGG R02272; MetaNetX MNXR99850

41. Porphobilinogen synthase, EC 4.2.1.24
   2 5-Amino-4-oxopentanoate => 2 H2O + H+ + Porphobilinogen  (cytosol)
   Genes: bin_48_peg_2293
   Rhea 24064, 24065; KEGG R00036; MetaNetX MNXR103095

42. Hydroxymethylbilane synthase, EC 2.5.1.61, 4.3.1.8
   H2O + 4 Porphobilinogen => Hydroxymethylbilane + 4 Ammonium  (cytosol)
   Genes: bin_48_peg_3366
   Rhea 13185, 13186; KEGG R00084; MetaNetX MNXR100658

43. Uroporphyrinogen-III synthase, EC 4.2.1.75
   Hydroxymethylbilane => H2O + Uroporphyrinogen III  (cytosol)
   Rhea 18965, 18966; KEGG R03165; MetaNetX MNXR105139

44. Uroporphyrinogen methyltransferase, EC 2.1.1.107
   2 S-Adenosyl-L-methionine + Uroporphyrinogen III => 2 S-Adenosyl-L-homocysteine + Dihydrosirohydrochlorin + H+  (cytosol)
   Genes: bin_48_peg_223
   Rhea 32459, 32460; KEGG R03194; MetaNetX MNXR105137

45. Sirohydrochlorin dehydrogenase (NAD), EC 1.3.1.76
   Dihydrosirohydrochlorin + NAD+ => H+ + NADH + Sirohydrochlorin  (cytosol)
   Genes: bin_48_peg_223
   Rhea 15613, 15614; KEGG R03947; MetaNetX MNXR104373

46. Sirohydrochlorin ferrochelatase, EC 4.99.1.4
   Fe2+ + Sirohydrochlorin => 3 H+ + Siroheme  (cytosol)
   Genes: bin_48_peg_223
   Rhea 24360, 24361; KEGG R02864; MetaNetX MNXR104375

47. Uroporphyrinogen decarboxylase (uroporphyrinogen III), EC 4.1.1.37
   4 H+ + Uroporphyrinogen III => 4 CO2 + Coproporphyrinogen III  (cytosol)
   Genes: bin_48_peg_808
   Rhea 19865, 19866; KEGG R03197; MetaNetX MNXR105140

48. Coproporphyrinogen oxidase (O2 required), EC 1.3.3.3
   Coproporphyrinogen III + 2 H+ + O2 => 2 CO2 + 2 H2O + Protoporphyrinogen IX  (cytosol)
   Genes: bin_48_peg_3595
   Rhea 18257, 18258; KEGG R03220; MetaNetX MNXR96880

49. Protoporphyrinogen oxidase (aerobic), EC 1.3.3.4
   1.5 O2 + Protoporphyrinogen IX => 3 H2O + Protoporphyrin  (cytosol)
   Genes: bin_48_peg_1590 or bin_48_peg_663
   MetaNetX MNXR103128

50. Ferrochelatase, EC 4.99.1.1
   Fe2+ + Protoporphyrin => 2 H+ + Protoheme  (cytosol)
   Genes: bin_48_peg_1771 or bin_48_peg_430
   Rhea 22584, 22585; KEGG R00310; MetaNetX MNXR99471

51. Oxygen Independent coproporphyrinogen-III oxidase, EC 1.3.98.3, 1.3.99.22
   2 S-Adenosyl-L-methionine + Coproporphyrinogen III => 2 CO2 + 2 5'-Deoxyadenosine + 2 L-Methionine + Protoporphyrinogen IX  (cytosol)
   Genes: bin_48_peg_1663 or bin_48_peg_2654
   Rhea 15425, 15426; KEGG R06895; MetaNetX MNXR96881

52. 5'-deoxyadenosine nuclosidase
   5'-Deoxyadenosine + H2O => 5'-deoxyribose + Adenine  (cytosol)
   Rhea 29859, 29860; MetaNetX MNXR95069

53. O-Phospho-4-hydroxy-L-threonine:2-oxoglutarate aminotransferase, EC 2.6.1.52
   L-Glutamate + 2-Oxo-3-hydroxy-4-phosphobutanoate <=> 2-Oxoglutarate + O-Phospho-4-hydroxy-L-threonine  (cytosol)
   Genes: bin_48_peg_187
   Rhea 16573, 16574; KEGG R05085; MetaNetX MNXR102169

54. 4-Hydroxy-L-threonine synthase, EC 4.2.3.1
   H2O + O-Phospho-4-hydroxy-L-threonine => 4-Hydroxy-L-threonine + Phosphate  (cytosol)
   Genes: bin_48_peg_3682
   Rhea 30659, 30660; KEGG R05086; MetaNetX MNXR95024

55. 4-Hydroxy-L-threonine kinase, EC 2.7.1
   4-Hydroxy-L-threonine + ATP => ADP + H+ + O-Phospho-4-hydroxy-L-threonine  (cytosol)
   Genes: bin_48_peg_3681
   Rhea 28787, 28788; MetaNetX MNXR95023

56. S-adenosylmethione:2-demthylmenaquinole methyltransferase (menaquinone 8), EC 2.1.1.163
   2-Demethylmenaquinol 8 + S-Adenosyl-L-methionine => S-Adenosyl-L-homocysteine + H+ + Menaquinol 8  (cytosol)
   Genes: bin_48_peg_2324
   Rhea 30063, 30064; MetaNetX MNXR95819

57. S-adenosylmethione:2-demethylmenaquinone methyltransferase
   2-Demethylmenaquinone 8 + S-Adenosyl-L-methionine => S-Adenosyl-L-homocysteine + H+ + Menaquinone 8  (cytosol)
   Genes: bin_48_peg_2324
   MetaNetX MNXR95823

58. 4-amino-2-methyl-5-phosphomethylpyrimidine synthetase
   5-amino-1-(5-phospho-D-ribosyl)imidazole + H2O + NAD+ => 4-Amino-2-methyl-5-phosphomethylpyrimidine + 2 Formate + 3 H+ + NADH  (cytosol)
   Genes: bin_48_peg_1553
   MetaNetX MNXR142626

59. Phosphomethylpyrimidine kinase, EC 2.7.4.7
   4-Amino-2-methyl-5-phosphomethylpyrimidine + ATP => 2-Methyl-4-amino-5-hydroxymethylpyrimidine diphosphate + ADP  (cytosol)
   Genes: bin_48_peg_1036
   MetaNetX MNXR143305

60. 2-Methyl-4-amino-5-hydroxymethylpyrimidine diphosphatase
   2-Methyl-4-amino-5-hydroxymethylpyrimidine diphosphate + H2O => 4-Amino-2-methyl-5-phosphomethylpyrimidine + H+ + Phosphate  (cytosol)
   Genes: bin_48_peg_193
   MetaNetX MNXR142616

61. Aspartate 1-decarboxylase, EC 4.1.1.11, 4.1.1.15
   L-Aspartate + H+ => Beta-Alanine + CO2  (cytosol)
   Genes: bin_48_peg_1047
   Rhea 19497, 19498; KEGG R00489; MetaNetX MNXR96077

62. Pantothenate synthase, EC 6.3.2.1
   Beta-Alanine + ATP + (R)-Pantoate => AMP + H+ + (R)-Pantothenate + Diphosphate  (cytosol)
   Genes: bin_48_peg_1046
   Rhea 10912, 10913; KEGG R02473; MetaNetX MNXR102345

63. Pantothenate kinase, EC 2.7.1.33
   ATP + (R)-Pantothenate => D-4'-Phosphopantothenate + ADP + H+  (cytosol)
   Rhea 16373, 16374; KEGG R03018; MetaNetX MNXR103050

64. Phosphopantothenate-cysteine ligase, EC 6.3.2.5
   D-4'-Phosphopantothenate + CTP + L-Cysteine => N-((R)-4-Phosphopantothenoyl)-L-cysteine + CMP + H+ + Diphosphate  (cytosol)
   Genes: bin_48_peg_3611
   Rhea 19397, 19398; KEGG R04231; MetaNetX MNXR103119

65. Phosphopantothenoylcysteine decarboxylase, EC 4.1.1.36
   N-((R)-4-Phosphopantothenoyl)-L-cysteine + H+ => CO2 + Pantetheine 4'-phosphate  (cytosol)
   Genes: bin_48_peg_3611
   Rhea 16793, 16794; KEGG R03269; MetaNetX MNXR103098

66. Pantetheine-phosphate adenylyltransferase, EC 2.7.7.3
   ATP + H+ + Pantetheine 4'-phosphate => Dephospho-CoA + Diphosphate  (cytosol)
   Genes: bin_48_peg_3312
   Rhea 19801, 19802; KEGG R03035; MetaNetX MNXR95892

67. Dephospho-CoA kinase, EC 2.7.1.24
   ATP + Dephospho-CoA => ADP + CoA + H+  (cytosol)
   Genes: bin_48_peg_1202
   Rhea 18245, 18246; KEGG R00130; MetaNetX MNXR97762

68. L-aspartate oxidase, EC 1.5.99
   L-Aspartate + Fumarate => H+ + Iminoaspartate + Succinate  (cytosol)
   Genes: bin_48_peg_2666
   Rhea 30043, 30044; MetaNetX MNXR96093

69. Quinolinate synthase, EC 2.5.1.72
   Dihydroxyacetone phosphate + Iminoaspartate => 2 H2O + Phosphate + Quinolinate  (cytosol)
   Genes: bin_48_peg_2665
   Rhea 25888, 25889; KEGG R04292; MetaNetX MNXR103400

70. Nicotinate-nucleotide diphosphorylase (carboxylating), EC 2.4.2.19
   2 H+ + 5-Phospho-alpha-D-ribose 1-diphosphate + Quinolinate => CO2 + Nicotinate D-ribonucleotide + Diphosphate  (cytosol)
   Genes: bin_48_peg_1234
   Rhea 12733, 12734; KEGG R03348; MetaNetX MNXR101980

71. L-aspartate oxidase, EC 1.4.3.16
   L-Aspartate + O2 => Hydrogen peroxide + H+ + Iminoaspartate  (cytosol)
   Genes: bin_48_peg_2666
   Rhea 25876, 25877; KEGG R00481; MetaNetX MNXR96094

72. Biotin synthase, EC 2.8.1.6
   Dethiobiotin + 2 Sulfur <=> Biotin + Hydrogen sulfide  (cytosol)
   Genes: bin_48_peg_3457
   MetaNetX MNXR138148

73. Biotin synthase, EC 2.8.1.6
   S-Adenosyl-L-methionine + Dethiobiotin + Sulfur => Biotin + 5'-Deoxyadenosine + H+ + L-Methionine  (cytosol)
   Genes: bin_48_peg_3457
   MetaNetX MNXR138149

74. Chorismate pyruvate lyase, EC 4.1.3.40
   Chorismate => 4-Hydroxybenzoate + Pyruvate  (cytosol)
   Rhea 16505, 16506; KEGG R01302; MetaNetX MNXR96711

75. 3,4-Dihydroxy-2-butanone-4-phosphate synthase, EC 4.1.99.12
   D-Ribulose 5-phosphate => 3,4-dihydroxy-2-butanone 4-phosphate + Formate  (cytosol)
   Genes: bin_48_peg_1199
   KEGG R07281; MetaNetX MNXR97178

76. Riboflavin synthase, EC 2.5.1.78, 2.5.1.9
   4-(1-D-Ribitylamino)-5-aminouracil + 3,4-dihydroxy-2-butanone 4-phosphate => 6,7-Dimethyl-8-(1-D-ribityl)lumazine + 2 H2O + Phosphate  (cytosol)
   Genes: bin_48_peg_1198
   KEGG R04457; MetaNetX MNXR97501

77. Riboflavin synthase, EC 2.5.1.9
   2 6,7-Dimethyl-8-(1-D-ribityl)lumazine => 4-(1-D-Ribitylamino)-5-aminouracil + Riboflavin C17H20N4O6  (cytosol)
   Genes: bin_48_peg_1138 or bin_48_peg_1198
   Rhea 20772, 20773; KEGG R00066; MetaNetX MNXR103430

78. Flavin reductase, EC 1.5.1.30, 1.5.1.41
   H+ + NADPH + Riboflavin C17H20N4O6 => NADP+ + Reduced riboflavin  (cytosol)
   Genes: bin_48_peg_228
   Rhea 19377, 19378; KEGG R05707; MetaNetX MNXR99601

79. Riboflavin kinase, EC 2.7.1.26
   ATP + Riboflavin C17H20N4O6 => ADP + FMN C17H19N4O9P + H+  (cytosol)
   Genes: bin_48_peg_527
   Rhea 14357, 14358; KEGG R00549; MetaNetX MNXR103429

80. FMN adenylyltransferase, EC 2.7.7.2
   ATP + FMN C17H19N4O9P + H+ => FAD + Diphosphate  (cytosol)
   Genes: bin_48_peg_527
   Rhea 17237, 17238; KEGG R00161; MetaNetX MNXR95501

81. FMN reductase, EC 1.5.1.-, 1.5.1.38, 1.5.1.39
   FMN C17H19N4O9P + H+ + NADPH => Reduced FMN + NADP+  (cytosol)
   Genes: bin_48_peg_228
   Rhea 21624, 21625; KEGG R05706; MetaNetX MNXR99597

82. 2 3 dihydroxybenzoylserine hydrolase
   2,3-dihydroxybenzoylserine + H2O => 2,3-Dihydroxybenzoate + L-Serine  (cytosol)
   MetaNetX MNXR97370

83. 1,4-dihydroxy-2-napthoyl-CoA synthase
   H+ + O-Succinylbenzoyl-CoA => 1,4-dihydroxy-2-napthoyl-CoA + H2O  (cytosol)
   MetaNetX MNXR97412

84. 1,4-dihydroxy-2-napthoyl-CoA thioesterase
   1,4-dihydroxy-2-napthoyl-CoA + H2O => CoA + 1,4-Dihydroxy-2-naphthoate + H+  (cytosol)
   Genes: bin_48_peg_1597 or bin_48_peg_2909
   MetaNetX MNXR97413

85. Erythrose 4-phosphate dehydrogenase, EC 1.2.1.72
   D-Erythrose 4-phosphate + H2O + NAD+ <=> 4-Phospho-D-erythronate + 2 H+ + NADH  (cytosol)
   Genes: bin_48_peg_2185
   Rhea 12056, 12057; KEGG R01825; MetaNetX MNXR97842

86. FAD reductase, EC 1.5.1.30, 1.5.1.45
   FAD + H+ + NADPH => FADH2 + NADP+  (cytosol)
   Genes: bin_48_peg_228
   Rhea 30151, 30152; KEGG R09520; MetaNetX MNXR99216

87. GDP diphosphokinase, EC 2.7.6.5
   ATP + GDP => AMP + H+ + Guanosine 3',5'-bis(diphosphate)  (cytosol)
   Genes: bin_48_peg_1649 or bin_48_peg_710
   Rhea 28098, 28099; MetaNetX MNXR100088

88. Guanosine-3',5'-bis(diphosphate) 3'-diphosphatase, EC 3.1.7.2
   H2O + Guanosine 3',5'-bis(diphosphate) => GDP + Diphosphate  (cytosol)
   Genes: bin_48_peg_1649
   Rhea 14253, 14254; KEGG R00336; MetaNetX MNXR103109

89. Glutathione hydralase (periplasmic), EC 3.4.19.13
   Reduced glutathione + H2O => Cys Gly + L-Glutamate  (periplasm)
   Genes: bin_48_peg_3315
   Rhea 28807, 28808; KEGG R00494; MetaNetX MNXR100136

90. GTP cyclohydrolase I, EC 3.5.4.16
   GTP + H2O => 2-Amino-4-hydroxy-6-(erythro-1,2,3-trihydroxypropyl)dihydropteridine triphosphate + Formate + H+  (cytosol)
   Genes: bin_48_peg_1368 or bin_48_peg_3049
   Rhea 17473, 17474; KEGG R00424; MetaNetX MNXR100453

91. Dihydroneopterin triphosphate pyrophosphatase, EC 3.6.1.67
   2-Amino-4-hydroxy-6-(erythro-1,2,3-trihydroxypropyl)dihydropteridine triphosphate + H2O => Dihydroneopterin monophosphate + H+ + Diphosphate  (cytosol)
   Genes: bin_48_peg_2965 or bin_48_peg_3032
   Rhea 25302, 25303; KEGG R04638; MetaNetX MNXR97680

92. Dihydroneopterin monophosphate dephosphorylase, EC 3.6.1.-
   Dihydroneopterin monophosphate + H2O => Dihydroneopterin + Phosphate  (cytosol)
   Genes: bin_48_peg_2965 or bin_48_peg_3032
   Rhea 25306, 25307; KEGG R04621; MetaNetX MNXR126238

93. Dihydroneopterin aldolase reversible, EC 4.1.2.25
   Dihydroneopterin <=> 6-hydroxymethyl dihydropterin + Glycolaldehyde  (cytosol)
   Genes: bin_48_peg_3156
   Rhea 10540, 10541; KEGG R03504; MetaNetX MNXR125603

94. 6-hydroxymethyl-dihydropterin pyrophosphokinase, EC 2.7.6.3
   6-hydroxymethyl dihydropterin + ATP => 6-hydroxymethyl-dihydropterin pyrophosphate + AMP + H+  (cytosol)
   Genes: bin_48_peg_1044
   Rhea 11412, 11413; KEGG R03503; MetaNetX MNXR100694

95. GTP cyclohydrolase II (25drapp), EC 3.5.4.25
   GTP + 3 H2O => 2,5-Diamino-6-(ribosylamino)-4-(3H)-pyrimidinone 5'-phosphate + Formate + 2 H+ + Diphosphate  (cytosol)
   Genes: bin_48_peg_1199
   Rhea 23704, 23705; KEGG R00425; MetaNetX MNXR100455

96. Diaminohydroxyphosphoribosylaminopryrimidine deaminase (25drapp), EC 3.5.4.26
   2,5-Diamino-6-(ribosylamino)-4-(3H)-pyrimidinone 5'-phosphate + H2O + H+ => 5-Amino-6-(5'-phosphoribosylamino)uracil + Ammonium  (cytosol)
   Genes: bin_48_peg_1196
   Rhea 21868, 21869; KEGG R03459; MetaNetX MNXR97435

97. 5-amino-6-(5-phosphoribosylamino)uracil reductase, EC 1.1.1.193
   5-Amino-6-(5'-phosphoribosylamino)uracil + H+ + NADPH => 5-Amino-6-(5'-phosphoribitylamino)uracil + NADP+  (cytosol)
   Genes: bin_48_peg_1196
   Rhea 17845, 17846; KEGG R03458; MetaNetX MNXR95898

98. Pyrimidine phosphatase, EC 3.1.3.-, 3.1.3.104
   5-Amino-6-(5'-phosphoribitylamino)uracil + H2O => 4-(1-D-Ribitylamino)-5-aminouracil + Phosphate  (cytosol)
   Rhea 25197, 25198; KEGG R07280; MetaNetX MNXR96145

99. GTP diphosphokinase, EC 2.7.6.5
   ATP + GTP => AMP + Guanosine 3'-diphosphate 5'-triphosphate + H+  (cytosol)
   Genes: bin_48_peg_710
   Rhea 22088, 22089; KEGG R00429; MetaNetX MNXR100457

100. Guanosine 3'-diphosphate 5'-triphosphate 3'-diphosphatase, EC 3.1.7.2
   Guanosine 3'-diphosphate 5'-triphosphate + H2O => GTP + Diphosphate  (cytosol)
   Genes: bin_48_peg_1649
   Rhea 33055, 33056; MetaNetX MNXR100094

101. Guanosine-5'-triphosphate,3'-diphosphate diphosphatase, EC 3.6.1.11, 3.6.1.40
   Guanosine 3'-diphosphate 5'-triphosphate + H2O => H+ + Phosphate + Guanosine 3',5'-bis(diphosphate)  (cytosol)
   Genes: bin_48_peg_1021
   Rhea 13073, 13074; KEGG R03409; MetaNetX MNXR100099

102. Hydroxymethylpyrimidine kinase (ATP), EC 2.7.1.49
   4-Amino-5-hydroxymethyl-2-methylpyrimidine + ATP => 4-Amino-2-methyl-5-phosphomethylpyrimidine + ADP + H+  (cytosol)
   Genes: bin_48_peg_1036
   MetaNetX MNXR143164

103. 3-methyl-2-oxobutanoate hydroxymethyltransferase, EC 2.1.2.11
   3-Methyl-2-oxobutanoate + H2O + 5,10-Methylenetetrahydrofolate => 2-Dehydropantoate + 5,6,7,8-Tetrahydrofolate  (cytosol)
   Genes: bin_48_peg_1045
   Rhea 11824, 11825; KEGG R01226; MetaNetX MNXR101702

104. 2-dehydropantoate 2-reductase, EC 1.1.1.169
   2-Dehydropantoate + H+ + NADPH => NADP+ + (R)-Pantoate  (cytosol)
   Genes: bin_48_peg_3560 or bin_48_peg_604
   Rhea 16233, 16234; KEGG R02472; MetaNetX MNXR97779

105. NAD diphosphatase, EC 3.6.1.22, 3.6.1.9
   H2O + NAD+ => AMP + 2 H+ + NMN  (cytosol)
   Genes: bin_48_peg_1174 or bin_48_peg_31 or bin_48_peg_3357 or bin_48_peg_376
   Rhea 11800, 11801; KEGG R00103; MetaNetX MNXR101861

106. Nicotinamide-nucleotide adenylyltransferase, EC 2.7.7.1, 2.7.7.18
   ATP + H+ + NMN => NAD+ + Diphosphate  (cytosol)
   Genes: bin_48_peg_583
   Rhea 21360, 21361; KEGG R00137; MetaNetX MNXR95841

107. Nicotinamide-nucleotide amidase, EC 3.5.1.42
   H2O + NMN => Ammonium + Nicotinate D-ribonucleotide  (cytosol)
   Genes: bin_48_peg_1084
   Rhea 12400, 12401; KEGG R02322; MetaNetX MNXR101969

108. NAD kinase, EC 2.7.1.23
   ATP + NAD+ => ADP + H+ + NADP+  (cytosol)
   Genes: bin_48_peg_1441
   Rhea 18629, 18630; KEGG R00104; MetaNetX MNXR101882

109. NAD nucleosidase, EC 3.2.2.5, 3.2.2.6, 3.5.1.-
   H2O + NAD+ => ADPribose + H+ + Nicotinamide  (cytosol)
   Rhea 16301, 16302; KEGG R00102; MetaNetX MNXR101888

110. Nicotinamidase, EC 3.5.1.19
   H2O + Nicotinamide => Nicotinate + Ammonium  (cytosol)
   Genes: bin_48_peg_3235
   Rhea 14545, 14546; KEGG R01268; MetaNetX MNXR101977

111. Nicotinic acid mononucleotide pyrophosphorylase, EC 6.3.4.21
   ATP + H2O + Nicotinate + 5-Phospho-alpha-D-ribose 1-diphosphate => ADP + Nicotinate D-ribonucleotide + Phosphate + Diphosphate  (cytosol)
   Genes: bin_48_peg_1317
   Rhea 36163, 36164; KEGG R01724; MetaNetX MNXR101909

112. NAD synthase (nh3), EC 6.3.1.5, 6.3.5.1
   ATP + Deamino-NAD+ + Ammonium => AMP + H+ + NAD+ + Diphosphate  (cytosol)
   Genes: bin_48_peg_2925 or bin_48_peg_3468
   Rhea 21188, 21189; KEGG R00189; MetaNetX MNXR101897

113. Nmn hydrolysis, EC 3.1.3.-, 3.1.3.5
   H2O + NMN => Phosphate + N Ribosylnicotinamide  (extracellular space)
   Genes: bin_48_peg_3576
   Rhea 30815, 30816; KEGG R02323; MetaNetX MNXR101970

Genes: bin_48_peg_193, bin_48_peg_3681, bin_48_peg_3682, bin_48_peg_274, bin_48_peg_275, bin_48_peg_3057, bin_48_peg_1194, bin_48_peg_2976, bin_48_peg_2324, bin_48_peg_1553, bin_48_peg_1196, bin_48_peg_1047, bin_48_peg_2666, bin_48_peg_3457, bin_48_peg_2042, bin_48_peg_3595, bin_48_peg_1663, bin_48_peg_2654, bin_48_peg_1199, bin_48_peg_880, bin_48_peg_317, bin_48_peg_1597, bin_48_peg_2909, bin_48_peg_3156, bin_48_peg_23, bin_48_peg_886, bin_48_peg_524, bin_48_peg_95, bin_48_peg_2965, bin_48_peg_3032, bin_48_peg_1202, bin_48_peg_3560, bin_48_peg_604, bin_48_peg_901, bin_48_peg_664, bin_48_peg_2185, bin_48_peg_228, bin_48_peg_618, bin_48_peg_1771, bin_48_peg_430, bin_48_peg_527, bin_48_peg_1525, bin_48_peg_1649, bin_48_peg_710, bin_48_peg_1747, bin_48_peg_2045, bin_48_peg_1068, bin_48_peg_1884, bin_48_peg_3315, bin_48_peg_831, bin_48_peg_1368, bin_48_peg_3049, bin_48_peg_1021, bin_48_peg_3461, bin_48_peg_2271, bin_48_peg_3366, bin_48_peg_1036, bin_48_peg_1044, bin_48_peg_2023, bin_48_peg_1921, bin_48_peg_1920, bin_48_peg_1045, bin_48_peg_1174, bin_48_peg_31, bin_48_peg_3357, bin_48_peg_376, bin_48_peg_1441, bin_48_peg_2925, bin_48_peg_3468, bin_48_peg_1317, bin_48_peg_583, bin_48_peg_1084, bin_48_peg_3576, bin_48_peg_3235, bin_48_peg_1234, bin_48_peg_3321, bin_48_peg_187, bin_48_peg_2677, bin_48_peg_2369, bin_48_peg_2978, bin_48_peg_1046, bin_48_peg_816, bin_48_peg_2564, bin_48_peg_2985, bin_48_peg_2293, bin_48_peg_3611, bin_48_peg_1590, bin_48_peg_663, bin_48_peg_3312, bin_48_peg_2665, bin_48_peg_1198, bin_48_peg_1138, bin_48_peg_617, bin_48_peg_223, bin_48_peg_1662, bin_48_peg_1142, bin_48_peg_1609, bin_48_peg_1524, bin_48_peg_903, bin_48_peg_808